A KEGG organism pathway
Organism: Thermaerobacillus caldiproteolyticus (Prokaryotes > Bacteria > Bacilli > Thermaerobacillus) (part 2 of 2)
Derived from the reference map by orthology, which does not show that the pathway is active here.

Reaction sequence 16
1) Uroporphyrinogen III => Precorrin 2. Reaction R03194 (cobA), as in step 6 of reaction sequence 5.
2) Precorrin 2 => Sirohydrochlorin. Reaction R03947 (ISX45_18020), as in step 7 of reaction sequence 5.
3) Sirohydrochlorin => Cobalt-sirohydrochlorin. Sirohydrochlorin + Cobalt ion <=> Cobalt-sirohydrochlorin + 2 H+ (R05807, EC 4.99.1.3). Catalysed by sirohydrochlorin cobaltochelatase: ISX45_05625.
4) Cobalt-sirohydrochlorin => Cobalt-factor III. Cobalt-sirohydrochlorin + S-Adenosyl-L-methionine <=> Cobalt-factor III + S-Adenosyl-L-homocysteine (R05808, EC 2.1.1.151). Catalysed by precorrin-2/cobalt-factor-2 C20-methyltransferase: cobI (ISX45_05650).
5) Cobalt-factor III => Cobalt-precorrin 4. S-Adenosyl-L-methionine + Cobalt-factor III + Reduced acceptor <=> S-Adenosyl-L-homocysteine + Cobalt-precorrin 4 + Acceptor (R11580, EC 2.1.1.272). Catalysed by cobalt-factor III methyltransferase: cobJ (ISX45_05620).
6) Cobalt-precorrin 4 => Cobalt-precorrin 5A. Cobalt-precorrin 4 + S-Adenosyl-L-methionine <=> Cobalt-precorrin 5A + S-Adenosyl-L-homocysteine (R05810, EC 2.1.1.271). Catalysed by precorrin-4/cobalt-precorrin-4 C11-methyltransferase: cobM (ISX45_05655).
7) Cobalt-precorrin 5A => Cobalt-precorrin 5B. Cobalt-precorrin 5A + H2O <=> Cobalt-precorrin 5B + Acetaldehyde (R07772, EC 3.7.1.12). Catalysed by cobalt-precorrin 5A hydrolase: ISX45_05660.
8) Cobalt-precorrin 5B => Cobalt-precorrin 6. Cobalt-precorrin 5B + S-Adenosyl-L-methionine <=> Cobalt-precorrin 6 + S-Adenosyl-L-homocysteine (R07773, EC 2.1.1.195). Catalysed by cobalt-precorrin-5B (C1)-methyltransferase: ISX45_05640.
9) Cobalt-precorrin 6 => Cobalt-dihydro-precorrin 6. Cobalt-precorrin 6 + NADH + H+ <=> Cobalt-dihydro-precorrin 6 + NAD+ (R05812, EC 1.3.1.106). Catalysed by precorrin-6A/cobalt-precorrin-6A reductase: cobK (ISX45_05630).
10) Cobalt-dihydro-precorrin 6 => Cobalt-precorrin 7. Cobalt-dihydro-precorrin 6 + S-Adenosyl-L-methionine <=> Cobalt-precorrin 7 + S-Adenosyl-L-homocysteine + CO2 (R07774, EC 2.1.1.196). Catalysed by precorrin-6B C5,15-methyltransferase / cobalt-precorrin-6B C5,C15-methyltransferase: cbiE (ISX45_05645).
11) Cobalt-precorrin 7 => Cobalt-precorrin 8. Cobalt-precorrin 7 + S-Adenosyl-L-methionine <=> Cobalt-precorrin 8 + S-Adenosyl-L-homocysteine (R07775, EC 2.1.1.289). Catalysed by precorrin-6B C5,15-methyltransferase / cobalt-precorrin-6B C5,C15-methyltransferase: cbiE.
12) Cobalt-precorrin 8 <=> Cobyrinate (R05814, EC 5.4.99.60). Catalysed by precorrin-8X/cobalt-precorrin-8 methylmutase: ISX45_05635.
13) Cobyrinate => Cob(II)yrinate a,c diamide. Cobyrinate + 2 L-Glutamine + 2 ATP + 2 H2O <=> Cob(II)yrinate a,c diamide + 2 L-Glutamate + 2 ADP + 2 Orthophosphate (R05815, EC 6.3.5.11). Catalysed by cobyrinic acid a,c-diamide synthase: ISX45_05665.

Reaction sequence 17
1) L-Glutamate => L-Glutamyl-tRNA(Glu). tRNA(Glu) + L-Glutamate + ATP <=> L-Glutamyl-tRNA(Glu) + Diphosphate + AMP (R05578, EC 6.1.1.24). Catalysed by nondiscriminating glutamyl-tRNA synthetase: ISX45_16205.
2) L-Glutamyl-tRNA(Glu) => (S)-4-Amino-5-oxopentanoate. Reaction R04109 (ISX45_11480), as in step 1 of reaction sequence 4.
3) (S)-4-Amino-5-oxopentanoate => 5-Aminolevulinate. Reaction R02272 (hemL, ISX45_18465), as in step 2 of reaction sequence 4.
4) 5-Aminolevulinate => Porphobilinogen. Reaction R00036 (hemB), as in step 3 of reaction sequence 4.
5) Porphobilinogen => Hydroxymethylbilane. Reaction R00084 (hemC), as in step 4 of reaction sequence 4.
6) Hydroxymethylbilane => Uroporphyrinogen III. Reaction R03165 (ISX45_05520, ISX45_11465), as in step 5 of reaction sequence 4.
7) Uroporphyrinogen III => Coproporphyrinogen III. Reaction R03197 (hemE), as in step 6 of reaction sequence 4.
8) Coproporphyrinogen III => Protoporphyrinogen IX. Coproporphyrinogen III + 2 S-Adenosyl-L-methionine <=> Protoporphyrinogen IX + 2 CO2 + 2 L-Methionine + 2 5'-Deoxyadenosine (R06895, EC 1.3.98.3). Catalysed by oxygen-independent coproporphyrinogen III oxidase: ISX45_00540, ISX45_10750.
9) Protoporphyrinogen IX => Protoporphyrin. Protoporphyrinogen IX + 3 Oxygen <=> Protoporphyrin + 3 Hydrogen peroxide (R03222, EC 1.3.3.4). Catalysed by protoporphyrinogen/coproporphyrinogen III oxidase: hemY.
10) Protoporphyrin => Heme. Protoporphyrin + Fe2+ <=> Heme + 2 H+ (R00310, EC 4.98.1.1). Catalysed by protoporphyrin/coproporphyrin ferrochelatase: hemH.

Reaction sequence 18 (genes listed for only part of it)
1) Malonyl-[acyl-carrier protein] => Malonyl-[acp] methyl ester. Reaction R09543. No gene is listed for this step.
2) Malonyl-[acp] methyl ester => 3-Ketoglutaryl-[acp] methyl ester. Malonyl-[acp] methyl ester + Malonyl-[acyl-carrier protein] <=> 3-Ketoglutaryl-[acp] methyl ester + CO2 + Acyl-carrier protein (R10115, EC 2.3.1.179). Catalysed by 3-oxoacyl-[acyl-carrier-protein] synthase II: fabF (ISX45_01520).
3) 3-Ketoglutaryl-[acp] methyl ester => 3-Hydroxyglutaryl-[acp] methyl ester. 3-Ketoglutaryl-[acp] methyl ester + NADPH + H+ <=> 3-Hydroxyglutaryl-[acp] methyl ester + NADP+ (R10116, EC 1.1.1.100). Catalysed by 3-oxoacyl-[acyl-carrier protein] reductase: ISX45_02310, fabG (ISX45_03210), ISX45_03715, ISX45_06545, ISX45_08010, ISX45_08535, ISX45_12065, ISX45_14170.
4) 3-Hydroxyglutaryl-[acp] methyl ester => Enoylglutaryl-[acp] methyl ester. 3-Hydroxyglutaryl-[acp] methyl ester <=> Enoylglutaryl-[acp] methyl ester + H2O (R10117, EC 4.2.1.59). Catalysed by 3-hydroxyacyl-[acyl-carrier-protein] dehydratase: fabZ (ISX45_14760).
5) Enoylglutaryl-[acp] methyl ester => Glutaryl-[acp] methyl ester. Enoylglutaryl-[acp] methyl ester + NADPH + H+ <=> Glutaryl-[acp] methyl ester + NADP+ (R10118, EC 1.3.1.10). Catalysed by enoyl-[acyl-carrier protein] reductase I: fabI (ISX45_01665).
6) Glutaryl-[acp] methyl ester => 3-Ketopimeloyl-[acp] methyl ester. Glutaryl-[acp] methyl ester + Malonyl-[acyl-carrier protein] <=> 3-Ketopimeloyl-[acp] methyl ester + CO2 + Acyl-carrier protein (R10119, EC 2.3.1.179). Catalysed by 3-oxoacyl-[acyl-carrier-protein] synthase II: fabF.
7) 3-Ketopimeloyl-[acp] methyl ester => 3-Hydroxypimeloyl-[acp] methyl ester. 3-Ketopimeloyl-[acp] methyl ester + NADPH + H+ <=> 3-Hydroxypimeloyl-[acp] methyl ester + NADP+ (R10120, EC 1.1.1.100). Catalysed by 3-oxoacyl-[acyl-carrier protein] reductase: ISX45_02310, fabG, ISX45_03715, ISX45_06545, ISX45_08010, ISX45_08535, ISX45_12065, ISX45_14170.
8) 3-Hydroxypimeloyl-[acp] methyl ester => Enoylpimeloyl-[acp] methyl ester. 3-Hydroxypimeloyl-[acp] methyl ester <=> Enoylpimeloyl-[acp] methyl ester + H2O (R10121, EC 4.2.1.59). Catalysed by 3-hydroxyacyl-[acyl-carrier-protein] dehydratase: fabZ.
9) Enoylpimeloyl-[acp] methyl ester => Pimeloyl-[acyl-carrier protein] methyl ester. Enoylpimeloyl-[acp] methyl ester + NADPH + H+ <=> Pimeloyl-[acyl-carrier protein] methyl ester + NADP+ (R10122, EC 1.3.1.10). Catalysed by enoyl-[acyl-carrier protein] reductase I: fabI.
10) Pimeloyl-[acyl-carrier protein] methyl ester => Pimeloyl-[acyl-carrier protein]. Reaction R09725. No gene is listed for this step.

Reaction sequence 19 (genes listed for only part of it)
1) Sulfur-carrier protein => Adenylyl-[sulfur-carrier protein]. Sulfur-carrier protein + ATP <=> Adenylyl-[sulfur-carrier protein] + Diphosphate (R07459, EC 2.7.7.73). Catalysed by sulfur carrier protein ThiS adenylyltransferase: ISX45_00450.
2) Adenylyl-[sulfur-carrier protein] => Thiocarboxy-[sulfur-carrier protein]. [Enzyme]-S-sulfanylcysteine + Adenylyl-[sulfur-carrier protein] + Reduced acceptor <=> AMP + Thiocarboxy-[sulfur-carrier protein] + [Enzyme]-cysteine + Acceptor (R07461, EC 2.8.1.4). Catalysed by tRNA uracil 4-sulfurtransferase: thiI (ISX45_12150).
3) New starting compound: Glycine => Iminoglycine. Glycine + Oxygen <=> Iminoglycine + Hydrogen peroxide (R07463, EC 1.4.3.19). Catalysed by glycine oxidase: thiO (ISX45_00435).
4) 1-Deoxy-D-xylulose 5-phosphate + Iminoglycine + Thiocarboxy-[sulfur-carrier protein] => 2-[(2R,5Z)-2-Carboxy-4-methylthiazol-5(2H)-ylidene]ethyl phosphate. 1-Deoxy-D-xylulose 5-phosphate + Iminoglycine + Thiocarboxy-[sulfur-carrier protein] <=> 2-[(2R,5Z)-2-Carboxy-4-methylthiazol-5(2H)-ylidene]ethyl phosphate + Sulfur-carrier protein + 2 H2O (R10247, EC 2.8.1.10). Catalysed by thiazole synthase: ISX45_00445.
5) 2-[(2R,5Z)-2-Carboxy-4-methylthiazol-5(2H)-ylidene]ethyl phosphate <=> 2-(2-Carboxy-4-methylthiazol-5-yl)ethyl phosphate (R09977, EC 5.3.99.10). Catalysed by thiazole tautomerase (transcriptional regulator TenI): tenI (ISX45_00430).
6) New starting compound: Aminoimidazole ribotide => 4-Amino-2-methyl-5-(phosphooxymethyl)pyrimidine. Aminoimidazole ribotide + S-Adenosyl-L-methionine <=> 4-Amino-2-methyl-5-(phosphooxymethyl)pyrimidine + 5'-Deoxyadenosine + L-Methionine + Formate + CO (R03472, EC 4.1.99.17). Catalysed by phosphomethylpyrimidine synthase: thiC (ISX45_17830).
7) 4-Amino-2-methyl-5-(phosphooxymethyl)pyrimidine => 4-Amino-5-hydroxymethyl-2-methylpyrimidine diphosphate. ATP + 4-Amino-2-methyl-5-(phosphooxymethyl)pyrimidine <=> ADP + 4-Amino-5-hydroxymethyl-2-methylpyrimidine diphosphate (R04509, EC 2.7.4.7). Catalysed by hydroxymethylpyrimidine/phosphomethylpyrimidine kinase: thiD (ISX45_07595).
8) 4-Amino-5-hydroxymethyl-2-methylpyrimidine diphosphate + 2-(2-Carboxy-4-methylthiazol-5-yl)ethyl phosphate => Thiamin monophosphate. 4-Amino-5-hydroxymethyl-2-methylpyrimidine diphosphate + 2-(2-Carboxy-4-methylthiazol-5-yl)ethyl phosphate <=> Thiamin monophosphate + Diphosphate + CO2 (R10712, EC 2.5.1.3). Catalysed by thiamine-phosphate pyrophosphorylase: ISX45_07590.
9) Thiamin monophosphate => Thiamin diphosphate. Reaction R00617. No gene is listed for this step.

Reaction sequence 20
1) L-Glutamine => Carbamoyl phosphate. 2 ATP + L-Glutamine + HCO3- + H2O <=> 2 ADP + Orthophosphate + L-Glutamate + Carbamoyl phosphate (R00575, EC 6.3.5.5). Catalysed by carbamoyl-phosphate synthase large subunit: ISX45_01480, carB (ISX45_03020); carbamoyl-phosphate synthase small subunit: ISX45_01475, carA (ISX45_03015).
2) Carbamoyl phosphate => N-Carbamoyl-L-aspartate. Carbamoyl phosphate + L-Aspartate <=> Orthophosphate + N-Carbamoyl-L-aspartate (R01397, EC 2.1.3.2). Catalysed by aspartate carbamoyltransferase catalytic subunit: ISX45_03005.
3) N-Carbamoyl-L-aspartate => (S)-Dihydroorotate. (S)-Dihydroorotate + H2O <=> N-Carbamoyl-L-aspartate (R01993, EC 3.5.2.3). Catalysed by dihydroorotase: ISX45_03010.
4) (S)-Dihydroorotate => Orotate. (S)-Dihydroorotate + Quinone <=> Orotate + Hydroquinone (R01868, EC 1.3.5.2). Catalysed by dihydroorotate dehydrogenase: ISX45_06255. Alternatively: (S)-Dihydroorotate + NAD+ <=> Orotate + H+ + NADH (R01869, EC 1.3.1.14). Catalysed by dihydroorotate dehydrogenase electron transfer subunit: ISX45_03025; dihydroorotate dehydrogenase (NAD+) catalytic subunit: ISX45_03030.
5) Orotate + 5-Phospho-alpha-D-ribose 1-diphosphate => Orotidine 5'-phosphate. Orotidine 5'-phosphate + Diphosphate <=> Orotate + 5-Phospho-alpha-D-ribose 1-diphosphate (R01870, EC 2.4.2.10). Catalysed by orotate phosphoribosyltransferase: ISX45_03040, pyrE (ISX45_06265).
6) Orotidine 5'-phosphate => UMP. Orotidine 5'-phosphate <=> UMP + CO2 (R00965, EC 4.1.1.23). Catalysed by orotidine-5'-phosphate decarboxylase: pyrF (ISX45_03035).

Reaction sequence 21 (genes listed for only part of it)
1) Uroporphyrinogen III => Precorrin 2. Reaction R03194 (cobA), as in step 6 of reaction sequence 5.
2) Precorrin 2 => Precorrin 3A. S-Adenosyl-L-methionine + Precorrin 2 <=> S-Adenosyl-L-homocysteine + Precorrin 3A + H+ (R03948, EC 2.1.1.130). Catalysed by precorrin-2/cobalt-factor-2 C20-methyltransferase: cobI.
3) Precorrin 3A => Precorrin 3B. Reaction R05217. No gene is listed for this step.
4) Precorrin 3B => Precorrin 4. Reaction R05180. No gene is listed for this step.
5) Precorrin 4 => Precorrin 5. S-Adenosyl-L-methionine + Precorrin 4 <=> S-Adenosyl-L-homocysteine + Precorrin 5 (R05181, EC 2.1.1.133). Catalysed by precorrin-4/cobalt-precorrin-4 C11-methyltransferase: cobM.
6) Precorrin 5 => Precorrin 6X. Reaction R05219. No gene is listed for this step.
7) Precorrin 6X => Precorrin 6Y. Precorrin 6Y + NADP+ <=> Precorrin 6X + NADPH + H+ (R05150, EC 1.3.1.54). Catalysed by precorrin-6A/cobalt-precorrin-6A reductase: cobK.
8) Precorrin 6Y => Precorrin 8X. 2 S-Adenosyl-L-methionine + Precorrin 6Y <=> 2 S-Adenosyl-L-homocysteine + Precorrin 8X + CO2 (R05149, EC 2.1.1.132). Catalysed by precorrin-6B C5,15-methyltransferase / cobalt-precorrin-6B C5,C15-methyltransferase: cbiE.
9) Precorrin 8X <=> Hydrogenobyrinate (R05177, EC 5.4.99.61). Catalysed by precorrin-8X/cobalt-precorrin-8 methylmutase: ISX45_05635.
10) Hydrogenobyrinate => Hydrogenobyrinate a,c diamide. Hydrogenobyrinate + 2 L-Glutamine + 2 ATP + 2 H2O <=> Hydrogenobyrinate a,c diamide + 2 Orthophosphate + 2 L-Glutamate + 2 ADP (R05224, EC 6.3.5.9). Catalysed by cobyrinic acid a,c-diamide synthase: ISX45_05665.
11) Hydrogenobyrinate a,c diamide => Cob(II)yrinate a,c diamide. Reaction R05227. No gene is listed for this step.

Further reactions
- 2-Methoxy-6-all-trans-polyprenyl-1,4-benzoquinol => 5-Methoxy-2-methyl-3-(all-trans-polyprenyl)benzene-1,4-diol. S-Adenosyl-L-methionine + 2-Methoxy-6-all-trans-polyprenyl-1,4-benzoquinol <=> S-Adenosyl-L-homocysteine + 5-Methoxy-2-methyl-3-(all-trans-polyprenyl)benzene-1,4-diol (R09737, EC 2.1.1.201). Catalysed by demethylmenaquinone methyltransferase / 2-methoxy-6-polyprenyl-1,4-benzoquinol methylase: menG.
- L-Formylkynurenine => L-Kynurenine. L-Formylkynurenine + H2O <=> Formate + L-Kynurenine (R01959, EC 3.5.1.9). Catalysed by arylformamidase: ISX45_09740.
- D-Fructose 6-phosphate => D-Mannose 6-phosphate. D-Mannose 6-phosphate <=> D-Fructose 6-phosphate (R00772, EC 5.3.1.8). Catalysed by mannose-6-phosphate isomerase: manA (ISX45_15400).
- D-Glucose 1-phosphate => UDP-glucose. UTP + D-Glucose 1-phosphate <=> Diphosphate + UDP-glucose (R00289, EC 2.7.7.9). Catalysed by UTP--glucose-1-phosphate uridylyltransferase: ISX45_01700, galU (ISX45_08350), galU (ISX45_14365).
- UDP-glucose => UDP-glucuronate. UDP-glucose + H2O + 2 NAD+ <=> UDP-glucuronate + 2 NADH + 2 H+ (R00286, EC 1.1.1.22). Catalysed by UDPglucose 6-dehydrogenase: ISX45_01695, ISX45_14525.
- 2-Oxo-3-hydroxy-4-phosphobutanoate <=> O-Phospho-4-hydroxy-L-threonine. O-Phospho-4-hydroxy-L-threonine + 2-Oxoglutarate <=> 2-Oxo-3-hydroxy-4-phosphobutanoate + L-Glutamate (R05085, EC 2.6.1.52). Catalysed by phosphoserine aminotransferase: serC (ISX45_00575).
- Thiamin monophosphate => Thiamine. Thiamin monophosphate + H2O <=> Thiamine + Orthophosphate (R02135, EC 3.1.3.1). Catalysed by alkaline phosphatase: ISX45_00215, ISX45_15435.
- Thiamine => Thiamin diphosphate. ATP + Thiamine <=> AMP + Thiamin diphosphate (R00619, EC 2.7.6.2). Catalysed by thiamine pyrophosphokinase: ISX45_03155.
- (2R)-O-Phospho-3-sulfolactate => (2R)-3-Sulfolactate. (2R)-O-Phospho-3-sulfolactate + H2O <=> (2R)-3-Sulfolactate + Orthophosphate (R05789, EC 3.1.3.71). Catalysed by 2-phosphosulfolactate phosphatase: ISX45_02350.
- 3-Aminopropanal => beta-Alanine. 3-Aminopropanal + NAD+ + H2O <=> beta-Alanine + NADH + H+ (R00904, EC 1.2.1.3). Catalysed by aldehyde dehydrogenase (NAD+): ISX45_07470, ISX45_08275.
- 8-Amino-7-(carboxyamino)nonanoate => Dethiobiotin. 8-Amino-7-(carboxyamino)nonanoate + ATP <=> Dethiobiotin + ADP + Orthophosphate (R12934, EC 6.3.3.3). Catalysed by dethiobiotin synthetase: bioD.
- [Lipoyl-carrier protein E2]-N6-octanoyl-L-lysine => Enzyme N6-(dihydrolipoyl)lysine. [Lipoyl-carrier protein E2]-N6-octanoyl-L-lysine + [Fe-S] cluster scaffold protein carrying a [4Fe-4S]2+ cluster + 2 S-Adenosyl-L-methionine + 2 Reduced [2Fe-2S] ferredoxin + 8 H+ <=> Enzyme N6-(dihydrolipoyl)lysine + [Fe-S] cluster scaffold protein + 2 Hydrogen sulfide + 4 Fe2+ + 2 L-Methionine + 2 5'-Deoxyadenosine + 2 Oxidized [2Fe-2S] ferredoxin (R12423, EC 2.8.1.8). Catalysed by lipoyl synthase: lipA.
- D-Ribose 5-phosphate + D-Glyceraldehyde 3-phosphate + L-Glutamine => Pyridoxal phosphate. D-Ribose 5-phosphate + D-Glyceraldehyde 3-phosphate + L-Glutamine <=> Pyridoxal phosphate + L-Glutamate + 3 H2O + Orthophosphate (R10089, EC 4.3.3.6). Catalysed by pyridoxal 5'-phosphate synthase pdxS subunit: pdxS (ISX45_15700); pyridoxal 5'-phosphate synthase pdxT subunit: pdxT (ISX45_15705).
- 4-Amino-4-deoxychorismate => 4-Aminobenzoate. 4-Amino-4-deoxychorismate <=> 4-Aminobenzoate + Pyruvate (R05553, EC 4.1.3.38). Catalysed by 4-amino-4-deoxychorismate lyase: pabC (ISX45_16055).
- Phylloquinone => Phylloquinol. Phylloquinone + NADH + H+ <=> Phylloquinol + NAD+ (R03816, EC 1.6.5.2). Catalysed by NAD(P)H dehydrogenase (quinone): wrbA (ISX45_00155); NAD(P)H dehydrogenase (quinone): ISX45_04440.
- Heme => Heme O. Heme + H2O + trans,trans-Farnesyl diphosphate <=> Heme O + Diphosphate (R07411, EC 2.5.1.141). Catalysed by heme o synthase: ISX45_02685, ISX45_06180.
- Heme O => Heme A. Heme O + H2O + 2 Acceptor <=> Heme A + 2 Reduced acceptor (R07412, EC 1.17.99.9). Catalysed by heme a synthase: ISX45_02680.
- GTP => 7,8-Dihydroneopterin 3'-triphosphate. GTP + H2O <=> 7,8-Dihydroneopterin 3'-triphosphate + Formate (R00424, EC 3.5.4.16). Catalysed by GTP cyclohydrolase IA: folE.
- 7,8-Dihydroneopterin 3'-triphosphate => 6-Pyruvoyltetrahydropterin. 7,8-Dihydroneopterin 3'-triphosphate <=> 6-Pyruvoyltetrahydropterin + Triphosphate (R04286, EC 4.2.3.12). Catalysed by 6-pyruvoyltetrahydropterin/6-carboxytetrahydropterin synthase: queD (ISX45_02150), ISX45_08015.
- 4-Methyl-5-(2-phosphooxyethyl)thiazole + 4-Amino-5-hydroxymethyl-2-methylpyrimidine diphosphate => Thiamin monophosphate. 4-Amino-5-hydroxymethyl-2-methylpyrimidine diphosphate + 4-Methyl-5-(2-phosphooxyethyl)thiazole <=> Diphosphate + Thiamin monophosphate (R03223, EC 2.5.1.3). Catalysed by thiamine-phosphate pyrophosphorylase: ISX45_07590.
- Menaquinone => Menaquinol. Menaquinone + H+ + NADH <=> Menaquinol + NAD+ (R02964, EC 1.6.5.2). Catalysed by NAD(P)H dehydrogenase (quinone): wrbA; NAD(P)H dehydrogenase (quinone): ISX45_04440.
- NAD+ => NADP+. ATP + NAD+ <=> ADP + NADP+ (R00104, EC 2.7.1.23). Catalysed by NAD+ kinase: ISX45_01640, ISX45_12135.
- Dihydrofolate <=> Folate. Dihydrofolate + NAD+ <=> Folate + NADH + H+ (R02235, EC 1.5.1.3). Catalysed by dihydrofolate reductase: ISX45_05765.
- Folate => Tetrahydrofolate. Tetrahydrofolate + 2 NAD+ <=> Folate + 2 NADH + 2 H+ (R00937, EC 1.5.1.3). Catalysed by dihydrofolate reductase: ISX45_05765.
- Tetrahydrofolate <=> THF-L-glutamate. ATP + Tetrahydrofolate + L-Glutamate <=> ADP + Orthophosphate + THF-L-glutamate (R00942, EC 6.3.2.17). Catalysed by dihydrofolate synthase / folylpolyglutamate synthase: ISX45_11430.
- Folate => Tetrahydrofolate. Tetrahydrofolate + 2 NADP+ <=> Folate + 2 NADPH + 2 H+ (R00940, EC 1.5.1.3). Catalysed by dihydrofolate reductase: ISX45_05765.
- Dihydrofolate <=> Folate. Dihydrofolate + NADP+ <=> Folate + NADPH + H+ (R02236, EC 1.5.1.3). Catalysed by dihydrofolate reductase: ISX45_05765.
- UDP-glucuronate <=> UDP-D-galacturonate (R01385, EC 5.1.3.6). Catalysed by UDP-glucuronate 4-epimerase: ISX45_11665.
- Thiamine => 5-(2-Hydroxyethyl)-4-methylthiazole + 4-Amino-5-hydroxymethyl-2-methylpyrimidine. Thiamine + H2O <=> 4-Amino-5-hydroxymethyl-2-methylpyrimidine + 5-(2-Hydroxyethyl)-4-methylthiazole + H+ (R02133, EC 3.5.99.2). Catalysed by thiaminase (transcriptional activator TenA): tenA (ISX45_00410).
- 4-Amino-5-hydroxymethyl-2-methylpyrimidine => 4-Amino-2-methyl-5-(phosphooxymethyl)pyrimidine. ATP + 4-Amino-5-hydroxymethyl-2-methylpyrimidine <=> ADP + 4-Amino-2-methyl-5-(phosphooxymethyl)pyrimidine (R03471, EC 2.7.1.49). Catalysed by hydroxymethylpyrimidine/phosphomethylpyrimidine kinase: thiD.
- 5-(2-Hydroxyethyl)-4-methylthiazole => 4-Methyl-5-(2-phosphooxyethyl)thiazole. ATP + 5-(2-Hydroxyethyl)-4-methylthiazole <=> ADP + 4-Methyl-5-(2-phosphooxyethyl)thiazole (R04448, EC 2.7.1.50). Catalysed by hydroxyethylthiazole kinase: thiM (ISX45_07600).
- Enzyme N6-(dihydrolipoyl)lysine <=> Enzyme N6-(lipoyl)lysine. Enzyme N6-(dihydrolipoyl)lysine + NAD+ <=> Enzyme N6-(lipoyl)lysine + NADH + H+ (R07618, EC 1.8.1.4). Catalysed by dihydrolipoyl dehydrogenase: lpdA (ISX45_02565), lpdA (ISX45_08195), lpdA (ISX45_09895).
- Pyridoxal <=> Pyridoxal phosphate. ATP + Pyridoxal <=> ADP + Pyridoxal phosphate (R00174, EC 2.7.1.35). Catalysed by pyridoxine kinase: pdxK (ISX45_15265).
- L-Methionine => S-Adenosyl-L-methionine. Orthophosphate + Diphosphate + S-Adenosyl-L-methionine <=> ATP + L-Methionine + H2O (R00177, EC 2.5.1.6). Catalysed by S-adenosylmethionine synthetase: ISX45_12480.
- Nicotinate => Nicotinate D-ribonucleotide. Nicotinate D-ribonucleotide + Diphosphate + ADP + Orthophosphate <=> Nicotinate + 5-Phospho-alpha-D-ribose 1-diphosphate + ATP + H2O + H+ (R01724, EC 6.3.4.21). Catalysed by nicotinate phosphoribosyltransferase: ISX45_12265.
- Cob(I)alamin => Cobamide coenzyme. ATP + Cob(I)alamin <=> Triphosphate + Cobamide coenzyme (R01492, EC 2.5.1.17). Catalysed by cob(I)alamin adenosyltransferase: ISX45_09305; cob(I)alamin adenosyltransferase: cobO.
- Pyridoxine <=> Pyridoxine phosphate. ATP + Pyridoxine <=> ADP + Pyridoxine phosphate (R01909, EC 2.7.1.35). Catalysed by pyridoxine kinase: pdxK.
- L-Cysteine => [Enzyme]-S-sulfanylcysteine. [Enzyme]-cysteine + L-Cysteine <=> [Enzyme]-S-sulfanylcysteine + L-Alanine (R07460, EC 2.8.1.7). Catalysed by cysteine desulfurase: ISX45_11065, ISX45_11250, ISX45_12155.
- 7,8-Dihydrobiopterin => Tetrahydrobiopterin. Tetrahydrobiopterin + NADP+ <=> 7,8-Dihydrobiopterin + NADPH + H+ (R11765, EC 1.5.1.3). Catalysed by dihydrofolate reductase: ISX45_05765.
- THF-polyglutamate <=> THF-polyglutamate. ATP + THF-polyglutamate(n) + L-Glutamate <=> ADP + Orthophosphate + THF-polyglutamate(n+1) (R04241, EC 6.3.2.17). Catalysed by dihydrofolate synthase / folylpolyglutamate synthase: ISX45_11430.

Name of this pathway: Biosynthesis of cofactors - Thermaerobacillus caldiproteolyticus
KEGG pathway acai01240

Modules complete in this genome
- Riboflavin biosynthesis, plants and bacteria, GTP => riboflavin/FMN/FAD (M00125)
- Tetrahydrofolate biosynthesis, GTP => THF (M00126)
- Adenine ribonucleotide biosynthesis, IMP => ADP,ATP (M00049)
- Pyrimidine ribonucleotide biosynthesis, UMP => UDP/UTP,CDP/CTP (M00052)
- C1-unit interconversion, prokaryotes (M00140)
- NAD biosynthesis, aspartate => quinolinate => NAD (M00115)
- Menaquinone biosynthesis, chorismate (+ polyprenyl-PP) => menaquinol (M00116)
- Pantothenate biosynthesis, valine/L-aspartate => pantothenate (M00119)
- Coenzyme A biosynthesis, pantothenate => CoA (M00120)
- Cobalamin biosynthesis, cobyrinate a,c-diamide => cobalamin (M00122)
- Biotin biosynthesis, pimeloyl-ACP/CoA => biotin (M00123)
- Siroheme biosynthesis, glutamyl-tRNA => siroheme (M00846)
- Lipoic acid biosynthesis, animals and bacteria, octanoyl-ACP => dihydrolipoyl-H => dihydrolipoyl-E2 (M00883)
- Molybdenum cofactor biosynthesis, GTP => molybdenum cofactor (M00880)
- Heme biosynthesis, bacteria, glutamyl-tRNA => coproporphyrin III => heme (M00926)
- Pyridoxal phosphate biosynthesis, R5P + glyceraldehyde-3P + glutamine => pyridoxal-P (M00916)
